Cardiolipin Biosynthesis CL(i-13:0/i-19:0/i-14:0/i-15:0) (SMP0059332, PW060271)

Organism: Homo sapiens
Category: Disease

Description
Cardiolipin (CL) is an important component of the inner mitochondrial membrane where it constitutes about 20% of the total lipid composition. It is essential for the optimal function of numerous enzymes that are involved in mitochondrial energy metabolism. (Wikipedia) Cardiolipin biosynthesis occurs mainly in the mitochondria, but there also exists an alternative synthesis route for CDP-diacylglycerol that takes place in the endoplasmic reticulum. This second route may supplement this pathway. All membrane-localized enzymes are coloured dark green in the image. First, dihydroxyacetone phosphate (or glycerone phosphate) from glycolysis is used by the cytosolic enzyme glycerol-3-phosphate dehydrogenase [NAD(+)] to synthesize sn-glycerol 3-phosphate. Second, the mitochondrial outer membrane enzyme glycerol-3-phosphate acyltransferase esterifies an acyl-group to the sn-1 position of sn-glycerol 3-phosphate to form 1-acyl-sn-glycerol 3-phosphate (lysophosphatidic acid or LPA). Third, the enzyme 1-acyl-sn-glycerol-3-phosphate acyltransferase converts LPA into phosphatidic acid (PA or 1,2-diacyl-sn-glycerol 3-phosphate) by esterifying an acyl-group to the sn-2 position of the glycerol backbone. PA is then transferred to the inner mitochondrial membrane to continue cardiolipin synthesis. Fourth, magnesium-dependent phosphatidate cytidylyltransferase catalyzes the conversion of PA into CDP-diacylglycerol. Fifth, CDP-diacylglycerol--glycerol-3-phosphate 3-phosphatidyltransferase synthesizes phosphatidylglycerophosphate (PGP). Sixth, phosphatidylglycerophosphatase and protein-tyrosine phosphatase dephosphorylates PGP to form phosphatidylglycerol (PG). Last, cardiolipin synthase catalyzes the synthesis of cardiolipin by transferring a phosphatidyl group from a second CDP-diacylglycerol to PG. It requires a divalent metal cation cofactor. Newly synthesized cardiolipins undergo remodeling, a process carried out by the enzyme tafazzin. A mutated tafazzin gene disrupts this post-synthetic remodeling and causes Barth syndrome (BTHS), an X-linked human disease (PMID: 16973164). BTHS patients seem to lack acyl specificity and consequently, many potential cardiolipin species can exist (PMID: 16226238).

Steps
1. NADH + Dihydroxyacetone phosphate + Hydrogen Ion => NAD + Glycerol 3-phosphate; catalysed by Glycerol-3-phosphate dehydrogenase [NAD(+)], cytoplasmic (GPD1)
2. Isotridecanoyl-CoA + Glycerol 3-phosphate => Coenzyme A + LPA(i-13:0/0:0); catalysed by Glycerol-3-phosphate acyltransferase 1, mitochondrial (GPAM)
3. LPA(i-13:0/0:0) + Isononadecanoyl-CoA => Coenzyme A + PA(i-13:0/i-19:0); catalysed by 1-acyl-sn-glycerol-3-phosphate acyltransferase epsilon (AGPAT5)
4. Cytidine triphosphate + PA(i-13:0/i-19:0) => CDP-DG(i-13:0/i-19:0) + Pyrophosphate; catalysed by Phosphatidate cytidylyltransferase 2 (CDS2); EC 2.7.7.41
5. CDP-DG(i-13:0/i-19:0) + Glycerol 3-phosphate => PGP(i-13:0/i-19:0) + Cytidine monophosphate; catalysed by CDP-diacylglycerol--glycerol-3-phosphate 3-phosphatidyltransferase, mitochondrial (PGS1); EC 2.7.8.5
6. PGP(i-13:0/i-19:0) + Water => PG(i-13:0/i-19:0) + Phosphate; catalysed by Phosphatidylglycerophosphatase and protein-tyrosine phosphatase 1 (PTPMT1)
7. CDP-DG(i-14:0/i-15:0) + PG(i-13:0/i-19:0) => Cytidine monophosphate + CL(i-13:0/i-19:0/i-14:0/i-15:0); catalysed by Cardiolipin synthase (CRLS1)

Linked pathways
Glycolysis via Dihydroxyacetone phosphate

Proteins
Phosphatidate cytidylyltransferase 2 (CDS2, O95674); Cardiolipin synthase (CRLS1, Q9UJA2); CDP-diacylglycerol--glycerol-3-phosphate 3-phosphatidyltransferase, mitochondrial (PGS1, Q32NB8); Glycerol-3-phosphate acyltransferase 1, mitochondrial (GPAM, Q9HCL2); Glycerol-3-phosphate dehydrogenase [NAD(+)], cytoplasmic (GPD1, P21695); Phosphatidylglycerophosphatase and protein-tyrosine phosphatase 1 (PTPMT1, Q8WUK0); 1-acyl-sn-glycerol-3-phosphate acyltransferase epsilon (AGPAT5, Q9NUQ2)

Metabolites
CDP-DG(i-13:0/i-19:0); CDP-DG(i-14:0/i-15:0); CL(i-13:0/i-19:0/i-14:0/i-15:0); Coenzyme A; Cytidine monophosphate; Cytidine triphosphate; Dihydroxyacetone phosphate; Glycerol 3-phosphate; Hydrogen Ion; Isononadecanoyl-CoA; Isotridecanoyl-CoA; LPA(i-13:0/0:0); NAD; NADH; PA(i-13:0/i-19:0); PG(i-13:0/i-19:0); PGP(i-13:0/i-19:0); Phosphate; Pyrophosphate; Water

References
PMID 16678169, PMID 21173190, PMID 22409430, PMID 18238778, PMID 16460752, PMID 24549054, PMID 7772607, PMID 14702039, PMID 17974005